Pathway: Terpenoid backbone biosynthesis - Bacillus subtilis subsp. subtilis BAB-1
KEGG pathway bsy00900
Organism: Bacillus subtilis subsp. subtilis BAB-1 (Prokaryotes > Bacteria > Bacilli > Bacillus)
Projected from a reference pathway through KEGG orthologs, so not all of it need apply to this organism.
Class: Metabolism > Metabolism of terpenoids and polyketides

C5 isoprenoid biosynthesis, non-mevalonate pathway (module M00096, complete in this genome)
1. D-Glyceraldehyde 3-phosphate + Pyruvate <=> 1-Deoxy-D-xylulose 5-phosphate. Pyruvate + D-Glyceraldehyde 3-phosphate <=> 1-Deoxy-D-xylulose 5-phosphate + CO2 (R05636, EC 2.2.1.7). Catalysed by 1-deoxy-D-xylulose-5-phosphate synthase: I653_11655.
2. 1-Deoxy-D-xylulose 5-phosphate => 2-C-Methyl-D-erythritol 4-phosphate. 2-C-Methyl-D-erythritol 4-phosphate + NADP+ <=> 1-Deoxy-D-xylulose 5-phosphate + NADPH + H+ (R05688, EC 1.1.1.267). Catalysed by 1-deoxy-D-xylulose-5-phosphate reductoisomerase: I653_08505.
3. 2-C-Methyl-D-erythritol 4-phosphate => 4-(Cytidine 5'-diphospho)-2-C-methyl-D-erythritol. 2-C-Methyl-D-erythritol 4-phosphate + CTP <=> 4-(Cytidine 5'-diphospho)-2-C-methyl-D-erythritol + Diphosphate (R05633, EC 2.7.7.60). Catalysed by 2-C-methyl-D-erythritol 4-phosphate cytidylyltransferase: ispD (I653_00450).
4. 4-(Cytidine 5'-diphospho)-2-C-methyl-D-erythritol => 2-Phospho-4-(cytidine 5'-diphospho)-2-C-methyl-D-erythritol. 4-(Cytidine 5'-diphospho)-2-C-methyl-D-erythritol + ATP <=> 2-Phospho-4-(cytidine 5'-diphospho)-2-C-methyl-D-erythritol + ADP (R05634, EC 2.7.1.148). Catalysed by 4-diphosphocytidyl-2-C-methyl-D-erythritol kinase: ipk (I653_00230).
5. 2-Phospho-4-(cytidine 5'-diphospho)-2-C-methyl-D-erythritol => 2-C-Methyl-D-erythritol 2,4-cyclodiphosphate. 2-Phospho-4-(cytidine 5'-diphospho)-2-C-methyl-D-erythritol <=> 2-C-Methyl-D-erythritol 2,4-cyclodiphosphate + CMP (R05637, EC 4.6.1.12). Catalysed by 2-C-methyl-D-erythritol 2,4-cyclodiphosphate synthase: ispF (I653_00455).
6. 2-C-Methyl-D-erythritol 2,4-cyclodiphosphate => 1-Hydroxy-2-methyl-2-butenyl 4-diphosphate. 2-C-Methyl-D-erythritol 2,4-cyclodiphosphate + 2 Reduced ferredoxin <=> 1-Hydroxy-2-methyl-2-butenyl 4-diphosphate + H2O + 2 Oxidized ferredoxin (R08689, EC 1.17.7.1). Catalysed by (E)-4-hydroxy-3-methylbut-2-enyl-diphosphate synthase: ispG (I653_12050). Alternatively: 1-Hydroxy-2-methyl-2-butenyl 4-diphosphate + H2O + Oxidized flavodoxin <=> 2-C-Methyl-D-erythritol 2,4-cyclodiphosphate + Reduced flavodoxin (R10859, EC 1.17.7.3). Catalysed by (E)-4-hydroxy-3-methylbut-2-enyl-diphosphate synthase: ispG.
7. 1-Hydroxy-2-methyl-2-butenyl 4-diphosphate => Isopentenyl diphosphate. 1-Hydroxy-2-methyl-2-butenyl 4-diphosphate + 2 Reduced ferredoxin + 2 H+ <=> Isopentenyl diphosphate + 2 Oxidized ferredoxin + H2O (R05884, EC 1.17.7.4). Catalysed by 4-hydroxy-3-methylbut-2-en-1-yl diphosphate reductase: ispH (I653_12095).
8. Isopentenyl diphosphate <=> Dimethylallyl diphosphate (R01123, EC 5.3.3.2). Catalysed by isopentenyl-diphosphate Delta-isomerase: I653_10930.

C10-C20 isoprenoid biosynthesis, bacteria (module M00364, complete in this genome)
1. Dimethylallyl diphosphate + Isopentenyl diphosphate => Geranyl diphosphate. Dimethylallyl diphosphate + Isopentenyl diphosphate <=> Diphosphate + Geranyl diphosphate (R01658, EC 2.5.1.1). Catalysed by geranylgeranyl diphosphate synthase, type II: I653_11660.
2. Geranyl diphosphate + Isopentenyl diphosphate => trans,trans-Farnesyl diphosphate. Geranyl diphosphate + Isopentenyl diphosphate <=> Diphosphate + trans,trans-Farnesyl diphosphate (R02003, EC 2.5.1.10). Catalysed by geranylgeranyl diphosphate synthase, type II: I653_11660.
3. trans,trans-Farnesyl diphosphate + Isopentenyl diphosphate => Geranylgeranyl diphosphate. trans,trans-Farnesyl diphosphate + Isopentenyl diphosphate <=> Diphosphate + Geranylgeranyl diphosphate (R02061, EC 2.5.1.29). Catalysed by geranylgeranyl diphosphate synthase, type II: I653_11660.

Further reactions
- Acetyl-CoA <=> Acetoacetyl-CoA. 2 Acetyl-CoA <=> CoA + Acetoacetyl-CoA (R00238, EC 2.3.1.9). Catalysed by acetyl-CoA C-acetyltransferase: I653_11595, I653_05235.
- trans-Anhydromevalonate 5-phosphate => Isopentenyl phosphate. trans-Anhydromevalonate 5-phosphate <=> Isopentenyl phosphate + CO2 (R12895, EC 4.1.1.126). Catalysed by flavin prenyltransferase: I653_01830.
- 1-Hydroxy-2-methyl-2-butenyl 4-diphosphate => Dimethylallyl diphosphate. Dimethylallyl diphosphate + 2 Oxidized ferredoxin + H2O <=> 1-Hydroxy-2-methyl-2-butenyl 4-diphosphate + 2 Reduced ferredoxin + 2 H+ (R08210, EC 1.17.7.4). Catalysed by 4-hydroxy-3-methylbut-2-en-1-yl diphosphate reductase: ispH.
- trans,trans-Farnesyl diphosphate => di-trans,poly-cis-Undecaprenyl diphosphate. trans,trans-Farnesyl diphosphate + 8 Isopentenyl diphosphate <=> di-trans,poly-cis-Undecaprenyl diphosphate + 8 Diphosphate (R06447, EC 2.5.1.31). Catalysed by undecaprenyl diphosphate synthase: I653_08495.
- trans,trans-Farnesyl diphosphate => all-trans-Heptaprenyl diphosphate. trans,trans-Farnesyl diphosphate + 4 Isopentenyl diphosphate <=> all-trans-Heptaprenyl diphosphate + 4 Diphosphate (R09247, EC 2.5.1.30). Catalysed by heptaprenyl diphosphate synthase component 1: I653_10865; heptaprenyl diphosphate synthase component 2: I653_10855.

Modules complete in this genome
- C10-C20 isoprenoid biosynthesis, bacteria (M00364)
- C5 isoprenoid biosynthesis, non-mevalonate pathway (M00096)
